Lysine biosynthesis in Providencia alcalifaciens
Subsystem of 126385.6 (emmamglass/ProbioticsAndWomensHealth), a genome-scale metabolic model of Providencia alcalifaciens. It holds 11 reactions and 21 genes.
The model file names no subsystems; reactions are grouped by the subsystem or pathway that their identifiers have in BiGG, VMH, KEGG or MetaCyc, so a group may be only a fragment of its pathway.
The model names genes by KEGG entries, such as pala:CO695_03125. These are probably homologs, not this organism's own genes.

1. N-Succinyl-L-2,6-Diaminoheptanedioate:2-Oxoglutarate Amino-Transferase (rxn03087_c), EC 2.6.1.17
   N-Succinyl-L-2,6-diaminopimelate + 2-Oxoglutarate <-> N-Succinyl-L-2-amino-6-oxopimelate + L-Glutamate  (cytosol)
   Genes: pala:CO695_03125

2. 2-Aminoadipic Aminotransferase (rxn17384_c), EC 2.6.1.39
   L-2-Aminoadipate + 2-Oxoglutarate <-> 2-Oxoadipate + L-Glutamate  (cytosol)
   Genes: pasa:BAOM_4979 or aar:Acear_1500 or pft:JBW_04222 or kbs:EPA93_25850 or cazo:G3A45_01270

3. Succinyl-Coa:2,3,4,5-Tetrahydropyridine-2,6-Dicarboxylate N-Succinyltransferase (rxn03031_c), EC 2.3.1.117
   tetrahydrodipicolinate + H2O + Succinyl-CoA <-> N-Succinyl-L-2-amino-6-oxopimelate + CoA  (cytosol)
   Genes: pala:CO695_08680 or slau:SLA_1436 or cfm:BJL90_10860

4. (S)-2,3,4,5-tetrahydropyridine-2,6-dicarboxylate:NAD(P)+ oxidoreductase (rxn27816_c), EC 1.3.1.26
   NAD + tetrahydrodipicolinate <-> Dihydrodipicolinate + NADH + H+  (cytosol)
   Genes: pala:CO695_01545

5. (S)-2,3,4,5-tetrahydropyridine-2,6-dicarboxylate:NAD(P)+ oxidoreductase (rxn27815_c), EC 1.3.1.26
   NADP + tetrahydrodipicolinate <-> NADPH + H+ + Dihydrodipicolinate  (cytosol)
   Genes: pala:CO695_01545

6. N-Succinyl-LL-2,6-diaminoheptanedioate amidohydrolase (rxn01973_c), EC 3.5.1.18
   N-Succinyl-L-2,6-diaminopimelate + H2O <-> Succinate + LL-2,6-Diaminopimelate  (cytosol)
   Genes: skl:C7J89_02830 or pala:CO695_13520 or pws:A7983_01480

7. DAPE (rxn27789_c), EC 5.1.1.7
   LL-2,6-Diaminopimelate <-> meso-2,6-Diaminopimelate  (cytosol)
   Genes: pala:CO695_05840

8. Udp-N-Acetylmuramoyl-L-Alanyl-D-Glutamate:(L)-Meso-2,6-Diaminoheptanedioate Gamma-Ligase (Adp-Forming) (rxn02011_c), EC 6.3.2.13
   meso-2,6-Diaminopimelate + UDP-N-acetylmuramoyl-L-alanyl-D-glutamate + ATP -> UDP-N-acetylmuramoyl-L-alanyl-D-gamma-glutamyl-meso-2-6-diaminopimelate + ADP + Phosphate + H+  (cytosol)
   Genes: pala:CO695_09955

9. UDP-N-acetylmuramoyl-L-alanyl-D-glutamyl-meso-2,6-diaminopimeloyl-D-alanyl-D-alanine synthetase (rxn13914_c), EC 6.3.2.10, 6.3.2.15
   Ala-Ala + ATP + UDP-N-acetylmuramoyl-L-alanyl-D-gamma-glutamyl-meso-2-6-diaminopimelate <-> UDP-N-acetylmuramoyl-L-alanyl-D-glutamyl-6-carboxy-L-lysyl-D-alanyl- D-alanine + ADP + Phosphate + H+  (cytosol)
   Genes: hmo:HM1_1592 or slac:SKTS_14590 or halk:CUU95_12670 or pala:CO695_09960

10. DAP-decarboxylase (rxn27788_c), EC 4.1.1.20
   H+ + meso-2,6-Diaminopimelate -> L-Lysine + CO2  (cytosol)
   Genes: pala:CO695_00425

11. meso-2,6-diaminoheptanedioate:NADP+ oxidoreductase (deaminating) (rxn01991_c), EC 1.4.1.16
   H2O + NADP + meso-2,6-Diaminopimelate <-> L-2-Amino-6-oxopimelate + NADPH + NH3 + H+  (cytosol)
   Genes: pala:CO695_09150